SRR9222477.asm1 (Gibbons-Lab/2021_microbiome_course_data): Xenobiotic tolerance
Organism: an organism or community that the file does not name
11 reactions and 4 genes.
The model file names no subsystems; reactions are grouped by the subsystem or pathway that their identifiers have in BiGG, VMH, KEGG or MetaCyc, so a group may be only a fragment of its pathway.

1. TNT nitroreductase 4 Hydroxylamino 2 6 dinitrotoluene (TNTR1)
   H+ + 2 NADPH + 2 4 6 Trinitrotoluene => 4 Hydroxylamino 2 6 dinitrotoluene + H2O + 2 NADP+  (cytosol)
   Genes: k141_43_60

2. 2 4 6 dinitrotoluene meisenheimer dihydrideTNT derived hydroxylamines condensation (TNTHAC1)
   4 Hydroxylamino 2 6 dinitrotoluene + 2 4 6 trinitrotoluene Meisenheimer dihydride complex => N N bis 3 5 dinitrotolyl amine + H2O + Nitrite  (cytosol)
   Genes: none (spontaneous)

3. N N bis 3 5 dinitrotolyl  amine extrusion pump (DNTAep)
   N N bis 3 5 dinitrotolyl amine [cytosol] + H+ [periplasm] => N N bis 3 5 dinitrotolyl amine [extracellular space] + H+ [cytosol]
   Genes: k141_179_105 and k141_179_106 and k141_179_107

4. TNT nitroreductase 4 Hydroxylamino 2 6 dinitrotoluene (TNTR1x)
   H+ + 2 NADH + 2 4 6 Trinitrotoluene => 4 Hydroxylamino 2 6 dinitrotoluene + H2O + 2 NAD+  (cytosol)
   Genes: k141_43_60

5. TNT nitroreductase 2 Hydroxylamino 4 6 dinitrotoluene (TNTR2)
   H+ + 2 NADPH + 2 4 6 Trinitrotoluene => 2 Hydroxylamino 4 6 dinitrotoluene + H2O + 2 NADP+  (cytosol)
   Genes: k141_43_60

6. 2 4 6 dinitrotoluene meisenheimer dihydrideTNT derived hydroxylamines condensation (TNTHAC2)
   2 Hydroxylamino 4 6 dinitrotoluene + 2 4 6 trinitrotoluene Meisenheimer dihydride complex => N 2 methyl 3 5 dinitrophenyl 4 methyl 3 5 dinitroaniline + H2O + Nitrite  (cytosol)
   Genes: none (spontaneous)

7. N  2 methyl 3 5 dinitrophenyl  4 methyl 3 5 dinitroaniline extrusion pump (MDNTHAep)
   N 2 methyl 3 5 dinitrophenyl 4 methyl 3 5 dinitroaniline [cytosol] + H+ [periplasm] => N 2 methyl 3 5 dinitrophenyl 4 methyl 3 5 dinitroaniline [extracellular space] + H+ [cytosol]
   Genes: k141_179_105 and k141_179_106 and k141_179_107

8. TNT nitroreductase 2 Hydroxylamino 4 6 dinitrotoluene (TNTR2x)
   H+ + 2 NADH + 2 4 6 Trinitrotoluene => 2 Hydroxylamino 4 6 dinitrotoluene + H2O + 2 NAD+  (cytosol)
   Genes: k141_43_60

9. TNT nitroreductase Meisenheimer monohydride complex forming (TNTR3)
   H+ + NADPH + 2 2 4 6 Trinitrotoluene => NADP+ + 2 2 4 6 Trinitrotoluene Meisenheimer monohydride complex  (cytosol)

10. TNT nitroreductase Meisenheimer dihydride complex forming (TNTR4)
   H+ + NADPH + 2 2 4 6 Trinitrotoluene Meisenheimer monohydride complex => NADP+ + 2 2 4 6 trinitrotoluene Meisenheimer dihydride complex  (cytosol)

11. 2 4 6 trinitrotoluene extrusion pump (TNTep)
   H+ [periplasm] + 2 4 6 Trinitrotoluene [cytosol] => H+ [cytosol] + 2 4 6 Trinitrotoluene [extracellular space]
   Genes: k141_179_105 and k141_179_106 and k141_179_107